PJ (cumbof/muODE): trehalose degradation II (cytosolic)
Organism: an organism or community that the file does not name
37 reactions and 1 gene.

- ATP + D-Glucose => H+ + ADP + D-glucose-6-phosphate in the cytosol. ATP:D-glucose 6-phosphotransferase (EC 2.7.1.1, 2.7.1.2), encoded by CP102285_1_3831.
- D-Glucose + ITP => H+ + D-glucose-6-phosphate + IDP in the cytosol. ITP:D-glucose 6-phosphotransferase (EC 2.7.1.1, 2.7.1.2), encoded by CP102285_1_3831.
- ATP + D-Fructose => H+ + ADP + D-fructose-6-phosphate in the cytosol. ATP:D-fructose 6-phosphotransferase (EC 2.7.1.1, 2.7.1.2), encoded by CP102285_1_3831.
- D-Fructose + ITP => H+ + IDP + D-fructose-6-phosphate in the cytosol. ITP:D-fructose 6-phosphotransferase (EC 2.7.1.1, 2.7.1.2), encoded by CP102285_1_3831.
- D-Glucose + dATP => H+ + D-glucose-6-phosphate + dADP in the cytosol. dATP:D-glucose 6-phosphotransferase (EC 2.7.1.1, 2.7.1.2), encoded by CP102285_1_3831.
- D-Fructose + dATP => H+ + D-fructose-6-phosphate + dADP in the cytosol. dATP:D-fructose 6-phosphotransferase (EC 2.7.1.1, 2.7.1.2), encoded by CP102285_1_3831.
- ATP + D-Mannose => H+ + ADP + D-mannose-6-phosphate in the cytosol. ATP:D-mannose 6-phosphotransferase (EC 2.7.1.1, 2.7.1.2), encoded by CP102285_1_3831.
- ITP + D-Mannose => H+ + IDP + D-mannose-6-phosphate in the cytosol. ITP:D-mannose 6-phosphotransferase (EC 2.7.1.1, 2.7.1.2), encoded by CP102285_1_3831.
- dATP + D-Mannose => H+ + dADP + D-mannose-6-phosphate in the cytosol. dATP:D-mannose 6-phosphotransferase (EC 2.7.1.1, 2.7.1.2), encoded by CP102285_1_3831.
- beta-D-Glucose + ATP => H+ + ADP + beta-D-Glucose 6-phosphate in the cytosol. ATP:beta-D-glucose 6-phosphotransferase (EC 2.7.1.1, 2.7.1.2), encoded by CP102285_1_3831.
- ATP + GLUM => H+ + ADP + D-Glucosamine phosphate in the cytosol. ATP:D-glucosamine 6-phosphotransferase (EC 2.7.1.1, 2.7.1.2), encoded by CP102285_1_3831.
- ITP + GLUM => H+ + IDP + D-Glucosamine phosphate in the cytosol. ITP:D-glucosamine 6-phosphotransferase (EC 2.7.1.1, 2.7.1.2), encoded by CP102285_1_3831.
- dATP + GLUM => H+ + D-Glucosamine phosphate + dADP in the cytosol. dATP:D-glucosamine 6-phosphotransferase (EC 2.7.1.1, 2.7.1.2), encoded by CP102285_1_3831.
- ATP + D-Hexose => ADP + D-Hexose 6-phosphate in the cytosol. ATP:D-hexose 6-phosphotransferase (EC 2.7.1.1, 2.7.1.2), encoded by CP102285_1_3831.
- ITP + D-Hexose => IDP + D-Hexose 6-phosphate in the cytosol. ITP:D-hexose 6-phosphotransferase (EC 2.7.1.1, 2.7.1.2), encoded by CP102285_1_3831.
- dATP + D-Hexose => dADP + D-Hexose 6-phosphate in the cytosol. dATP:D-hexose 6-phosphotransferase (EC 2.7.1.1, 2.7.1.2), encoded by CP102285_1_3831.
- ATP + Sorbitol => H+ + ADP + Sorbitol 6-phosphate in the cytosol. ATP:D-hexose 6-phosphotransferase (EC 2.7.1.1, 2.7.1.2), encoded by CP102285_1_3831.
- ITP + Sorbitol => H+ + IDP + Sorbitol 6-phosphate in the cytosol. ITP:D-hexose 6-phosphotransferase (EC 2.7.1.1, 2.7.1.2), encoded by CP102285_1_3831.
- dATP + Sorbitol => H+ + dADP + Sorbitol 6-phosphate in the cytosol. dATP:D-hexose 6-phosphotransferase (EC 2.7.1.1, 2.7.1.2), encoded by CP102285_1_3831.
- ITP + ALPHA-D-GLUCOSE => H+ + IDP + 6-O-phosphonato-alpha-D-glucopyranose in the cytosol. ITP:D-glucose 6-phosphotransferase (EC 2.7.1.1, 2.7.1.2), encoded by CP102285_1_3831.
- beta-D-Glucose + ITP => H+ + IDP + beta-D-Glucose 6-phosphate in the cytosol. ITP:D-glucose 6-phosphotransferase (EC 2.7.1.1, 2.7.1.2), encoded by CP102285_1_3831.
- ATP + D-Fructose => H+ + ADP + 6-O-phosphonato-beta-D-fructofuranose in the cytosol. ATP:D-fructose 6-phosphotransferase (EC 2.7.1.1, 2.7.1.2), encoded by CP102285_1_3831.
- D-Fructose + ITP => H+ + IDP + 6-O-phosphonato-beta-D-fructofuranose in the cytosol. ITP:D-fructose 6-phosphotransferase (EC 2.7.1.1, 2.7.1.2), encoded by CP102285_1_3831.
- dATP + ALPHA-D-GLUCOSE => H+ + dADP + 6-O-phosphonato-alpha-D-glucopyranose in the cytosol. dATP:D-glucose 6-phosphotransferase (EC 2.7.1.1, 2.7.1.2), encoded by CP102285_1_3831.
- beta-D-Glucose + dATP => H+ + dADP + beta-D-Glucose 6-phosphate in the cytosol. dATP:D-glucose 6-phosphotransferase (EC 2.7.1.1, 2.7.1.2), encoded by CP102285_1_3831.
- D-Fructose + dATP => H+ + dADP + 6-O-phosphonato-beta-D-fructofuranose in the cytosol. dATP:D-fructose 6-phosphotransferase (EC 2.7.1.1, 2.7.1.2), encoded by CP102285_1_3831.
- ATP + ALPHA-D-MANNOSE => H+ + ADP + D-mannose-6-phosphate in the cytosol. ATP:D-mannose 6-phosphotransferase (EC 2.7.1.1, 2.7.1.2), encoded by CP102285_1_3831.
- ATP + beta-D-Mannose => H+ + ADP + D-mannose-6-phosphate in the cytosol. ATP:D-mannose 6-phosphotransferase (EC 2.7.1.1, 2.7.1.2), encoded by CP102285_1_3831.
- ITP + ALPHA-D-MANNOSE => H+ + IDP + D-mannose-6-phosphate in the cytosol. ITP:D-mannose 6-phosphotransferase (EC 2.7.1.1, 2.7.1.2), encoded by CP102285_1_3831.
- ITP + beta-D-Mannose => H+ + IDP + D-mannose-6-phosphate in the cytosol. ITP:D-mannose 6-phosphotransferase (EC 2.7.1.1, 2.7.1.2), encoded by CP102285_1_3831.
- dATP + ALPHA-D-MANNOSE => H+ + dADP + D-mannose-6-phosphate in the cytosol. dATP:D-mannose 6-phosphotransferase (EC 2.7.1.1, 2.7.1.2), encoded by CP102285_1_3831.
- dATP + beta-D-Mannose => H+ + dADP + D-mannose-6-phosphate in the cytosol. dATP:D-mannose 6-phosphotransferase (EC 2.7.1.1, 2.7.1.2), encoded by CP102285_1_3831.
- ATP + ALPHA-D-GLUCOSE => H+ + ADP + 6-O-phosphonato-alpha-D-glucopyranose in the cytosol. ATP:alpha-D-glucose 6-phosphotransferase (EC 2.7.1.1, 2.7.1.2), encoded by CP102285_1_3831.
- ATP + beta-D-Glucosamine => H+ + ADP + D-Glucosamine phosphate in the cytosol. ATP:D-glucosamine 6-phosphotransferase (EC 2.7.1.1, 2.7.1.2), encoded by CP102285_1_3831.
- ITP + beta-D-Glucosamine => H+ + IDP + D-Glucosamine phosphate in the cytosol. ITP:D-glucosamine 6-phosphotransferase (EC 2.7.1.1, 2.7.1.2), encoded by CP102285_1_3831.
- dATP + beta-D-Glucosamine => H+ + D-Glucosamine phosphate + dADP in the cytosol. dATP:D-glucosamine 6-phosphotransferase (EC 2.7.1.1, 2.7.1.2), encoded by CP102285_1_3831.
- ATP + FRUCTOSE => H+ + ADP + 6-O-phosphonato-beta-D-fructofuranose in the cytosol. ATP:D-fructose 6-phosphotransferase (EC 2.7.1.1, 2.7.1.2), encoded by CP102285_1_3831.